One subsystem of AGORA2 Salmonella enterica subsp enterica serovar Enteritidis str CDC 2010K 1457, a genome-scale metabolic model of Salmonella enterica subsp enterica serovar Enteritidis str CDC 2010K 1457, version 2.01: 18 reactions and 7 genes.

1. Hydrolysis of L-alanyl-L-aspartate, EC 3.4.11.23
   L-alanyl-L-aspartate + H2O <-> L-alanine + L-aspartate  (cytosol)
   Genes: SEEE1457_RS26720 or SEEE1457_RS42345 or SEEE1457_RS32390 or SEEE1457_RS29050 or SEEE1457_RS25785 or SEEE1457_RS43015 or (SEEE1457_RS31435 or SEEE1457_RS25785)

2. Hydrolysis of L-alanyl-L-glutamine, EC 3.4.11.23
   L-alanyl-L-glutamine + H2O <-> L-alanine + L-glutamine  (cytosol)
   Genes: SEEE1457_RS26720 or SEEE1457_RS42345 or SEEE1457_RS32390 or SEEE1457_RS29050 or SEEE1457_RS25785 or SEEE1457_RS43015 or (SEEE1457_RS25785 or SEEE1457_RS31435)

3. Hydrolysis of L-alanyl-L-glutamate, EC 3.4.11.23
   L-alanyl-L-glutamate + H2O <-> L-alanine + L-glutamate  (cytosol)
   Genes: SEEE1457_RS26720 or SEEE1457_RS42345 or SEEE1457_RS32390 or SEEE1457_RS29050 or SEEE1457_RS25785 or SEEE1457_RS43015 or (SEEE1457_RS31435 or SEEE1457_RS25785)

4. Hydrolysis of L-alanylglycine, EC 3.4.11.23
   L-alanylglycine + H2O <-> L-alanine + Glycine  (cytosol)
   Genes: SEEE1457_RS26720 or SEEE1457_RS42345 or SEEE1457_RS32390 or SEEE1457_RS29050 or SEEE1457_RS25785 or SEEE1457_RS43015 or (SEEE1457_RS31435 or SEEE1457_RS25785)

5. Hydrolysis of L-alanyl-L-histidine, EC 3.4.11.23
   L-alanyl-L-histidine + H2O <-> L-alanine + L-histidine  (cytosol)
   Genes: SEEE1457_RS26720 or SEEE1457_RS42345 or SEEE1457_RS32390 or SEEE1457_RS29050 or SEEE1457_RS25785 or SEEE1457_RS43015 or (SEEE1457_RS31435 or SEEE1457_RS25785)

6. Hydrolysis of L-alanyl-L-leucine, EC 3.4.11.23
   L-alanyl-L-leucine + H2O <-> L-alanine + L-leucine  (cytosol)
   Genes: SEEE1457_RS26720 or SEEE1457_RS42345 or SEEE1457_RS32390 or SEEE1457_RS29050 or SEEE1457_RS25785 or SEEE1457_RS43015 or (SEEE1457_RS25785 or SEEE1457_RS31435)

7. Hydrolysis of L-alanyl-L-threonine, EC 3.4.11.23
   L-alanyl-L-threonine + H2O <-> L-alanine + L-threonine  (cytosol)
   Genes: SEEE1457_RS26720 or SEEE1457_RS42345 or SEEE1457_RS32390 or SEEE1457_RS29050 or SEEE1457_RS25785 or SEEE1457_RS43015 or (SEEE1457_RS31435 or SEEE1457_RS25785)

8. Hydrolysis of L-methionyl-L-alanine, EC 3.4.11.23
   H2O + L-methionyl-L-alanine <-> L-alanine + L-methionine  (cytosol)
   Genes: SEEE1457_RS26720 or SEEE1457_RS42345 or SEEE1457_RS32390 or SEEE1457_RS29050 or SEEE1457_RS25785 or SEEE1457_RS43015 or (SEEE1457_RS31435 or SEEE1457_RS25785)

9. Hydrolysis of Glycyl-L-methionine, EC 3.4.11.23
   Glycyl-L-methionine + H2O <-> Glycine + L-methionine  (cytosol)
   Genes: SEEE1457_RS26720 or SEEE1457_RS42345 or SEEE1457_RS32390 or SEEE1457_RS29050 or SEEE1457_RS25785 or SEEE1457_RS43015 or (SEEE1457_RS25785 or SEEE1457_RS31435)

10. Hydrolysis of Glycyl-L-asparagine, EC 3.4.11.23
   Glycyl-L-asparagine + H2O <-> L-asparagine + Glycine  (cytosol)
   Genes: SEEE1457_RS26720 or SEEE1457_RS42345 or SEEE1457_RS32390 or SEEE1457_RS29050 or SEEE1457_RS25785 or SEEE1457_RS43015 or (SEEE1457_RS31435 or SEEE1457_RS25785)

11. Hydrolysis of Glycyl-L-aspartate, EC 3.4.11.23
   Glycyl-L-aspartate + H2O <-> L-aspartate + Glycine  (cytosol)
   Genes: SEEE1457_RS26720 or SEEE1457_RS42345 or SEEE1457_RS32390 or SEEE1457_RS29050 or SEEE1457_RS25785 or SEEE1457_RS43015 or (SEEE1457_RS25785 or SEEE1457_RS31435)

12. Hydrolysis of Glycyl-L-glutamine, EC 3.4.11.23
   Glycyl-L-glutamine + H2O <-> L-glutamine + Glycine  (cytosol)
   Genes: SEEE1457_RS26720 or SEEE1457_RS42345 or SEEE1457_RS32390 or SEEE1457_RS29050 or SEEE1457_RS25785 or SEEE1457_RS43015 or (SEEE1457_RS31435 or SEEE1457_RS25785)

13. Hydrolysis of Glycyl-L-glutamate, EC 3.4.11.23
   Glycyl-L-glutamate + H2O <-> L-glutamate + Glycine  (cytosol)
   Genes: SEEE1457_RS26720 or SEEE1457_RS42345 or SEEE1457_RS32390 or SEEE1457_RS29050 or SEEE1457_RS25785 or SEEE1457_RS43015 or (SEEE1457_RS31435 or SEEE1457_RS25785)

14. Hydrolysis of Glycylleucine, EC 3.4.11.2
   Glycylleucine + H2O <-> Glycine + L-leucine  (cytosol)
   Genes: SEEE1457_RS26720 or SEEE1457_RS42345 or SEEE1457_RS32390 or SEEE1457_RS29050 or SEEE1457_RS25785 or SEEE1457_RS43015 or (SEEE1457_RS25785 or SEEE1457_RS31435)

15. Hydrolysis of Glycylphenylalanine, EC 3.4.11.2
   Glycylphenylalanine + H2O <-> Glycine + L-phenylalanine  (cytosol)
   Genes: SEEE1457_RS26720 or SEEE1457_RS42345 or SEEE1457_RS32390 or SEEE1457_RS29050 or SEEE1457_RS25785 or SEEE1457_RS43015 or (SEEE1457_RS25785 or SEEE1457_RS31435)

16. Hydrolysis of Prolylglycine, EC 3.4.13.18
   Glycylproline + H2O <-> Glycine + L-proline  (cytosol)
   Genes: SEEE1457_RS26720 or SEEE1457_RS42345 or SEEE1457_RS32390 or SEEE1457_RS29050 or SEEE1457_RS25785 or SEEE1457_RS43015 or (SEEE1457_RS25785 or SEEE1457_RS31435)

17. Hydrolysis of Glycyl-L-tyrosine, EC 3.4.11.23
   Glycyl-L-tyrosine + H2O <-> Glycine + L-tyrosine  (cytosol)
   Genes: SEEE1457_RS26720 or SEEE1457_RS42345 or SEEE1457_RS32390 or SEEE1457_RS29050 or SEEE1457_RS25785 or SEEE1457_RS43015 or (SEEE1457_RS31435 or SEEE1457_RS25785)

18. Gly-Cys aminopeptidase
   Gly-Cys + H2O -> L-cysteine + Glycine  (cytosol)
   Genes: SEEE1457_RS26720 or SEEE1457_RS42345 or SEEE1457_RS32390 or SEEE1457_RS29050 or SEEE1457_RS25785 or SEEE1457_RS43015 or (SEEE1457_RS25785 or SEEE1457_RS31435)

Genes: SEEE1457_RS26720, SEEE1457_RS42345, SEEE1457_RS32390, SEEE1457_RS29050, SEEE1457_RS25785, SEEE1457_RS43015, SEEE1457_RS31435

Subsystem: Peptide metabolism